Cholesterol metabolism in Homo sapiens
Subsystem of HMR2 (ImNotaGit/MTA), a genome-scale metabolic model of Homo sapiens. It holds 10 reactions and 13 genes.

- acetoacetyl-CoA + acetyl-CoA + H2O → CoA + HMG-CoA in the cytosol. HMR_1437 (EC 2.3.3.10), encoded by HMGCS1 or HMGCS2.
- (R)-5-diphosphomevalonate + ATP → ADP + CO2 + isopentenyl-pPP + Pi in the cytosol. HMR_1451 (EC 4.1.1.33), encoded by MVD.
- dimethylallyl-PP + isopentenyl-pPP → geranyl-PP + PPi in the cytosol. HMR_1457 (EC 2.5.1.1, 2.5.1.10, 2.5.1.29), encoded by GGPS1 or FDPS or FDPSP7.
- geranyl-PP + isopentenyl-pPP → farnesyl-PP + PPi in the cytosol. HMR_1460 (EC 2.5.1.1, 2.5.1.10, 2.5.1.29), encoded by GGPS1 or FDPS or FDPSP7.
- H+ + NADH + O2 + provitamin D3 → 27alpha-hydroxy-7-dehydrocholesterol + H2O + NAD+ in the cytosol. HMR_1531 (EC 1.14.13.15), encoded by CYP27A1.
- H+ + NADPH + zymosterol → cholestenol + NADP+ in the cytosol. HMR_1570 (EC 1.3.1.72), encoded by DHCR24.
- HMG-CoA → acetoacetate + acetyl-CoA in the mitochondria. HMR_1577 (EC 4.1.3.4), encoded by HMGCL or HMGCLL1.
- acetoacetate + ATP + CoA → acetoacetyl-CoA + AMP + PPi in the mitochondria. HMR_1576 (EC 6.2.1.16), encoded by AACS.
- acetoacetyl-CoA + CoA ⇌ 2 acetyl-CoA in the peroxisome. HMR_3105 (EC 2.3.1.9), encoded by ACAT2.
- 2 H+ + HMG-CoA + 2 NADPH → (R)-mevalonate + CoA + 2 NADP+ in the peroxisome. HMR_4630 (EC 1.1.1.34), encoded by HMGCR.